One subsystem of Lactobacillus fermentum ATCC 14931 (Tjmoutinho/Lactobacillus), a genome-scale metabolic model of Limosilactobacillus fermentum ATCC 14931: 3 reactions and 2 genes.
The model file names no subsystems; reactions are grouped by the subsystem or pathway that their identifiers have in BiGG, VMH, KEGG or MetaCyc, so a group may be only a fragment of its pathway.

reaction | equation | compartment | EC | gene rule | PMID
rxn03366 | H2O + NADP + 5-(2'-Formylethyl)-4,6-dihydroxypicolinate ⇌ NADPH + 2 H+ + 5-(2'-Carboxyethyl)-4,6-dihydroxypicolinate | cytosol | 1.2.1.- | 525325_._3_._peg_._1147 | -
rxn03365 | H2O + NAD + 5-(2'-Formylethyl)-4,6-dihydroxypicolinate ⇌ NADH + 2 H+ + 5-(2'-Carboxyethyl)-4,6-dihydroxypicolinate | cytosol | 1.2.1.- | 525325_._3_._peg_._1147 | -
Indole-3-acetamide amidohydrolase | H2O + Indole-3-acetamide → NH3 + Indoleacetate | cytosol | 3.5.1.4 | 525325_._3_._peg_._792 | -

Genes: 525325_._3_._peg_._1147, 525325_._3_._peg_._792

Subsystem: Tryptophan metabolism